Cardiolipin Biosynthesis CL(i-14:0/18:2(9Z,11Z)/23:0/i-24:0) (SMP0324189)

Organism: Mus musculus
Category: Metabolite Pathway / Metabolic

Summary:
Cardiolipin (CL) is an important component of the inner mitochondrial membrane where it constitutes about 20% of the total lipid composition. It is essential for the optimal function of numerous enzymes that are involved in mitochondrial energy metabolism (Wikipedia). Cardiolipin biosynthesis occurs mainly in the mitochondria, but there also exists an alternative synthesis route for CDP-diacylglycerol that takes place in the endoplasmic reticulum. This second route may supplement this pathway. All membrane-localized enzymes are coloured dark green in the image. First, dihydroxyacetone phosphate (or glycerone phosphate) from glycolysis is used by the cytosolic enzyme glycerol-3-phosphate dehydrogenase [NAD(+)] to synthesize sn-glycerol 3-phosphate. Second, the mitochondrial outer membrane enzyme glycerol-3-phosphate acyltransferase esterifies an acyl-group to the sn-1 position of sn-glycerol 3-phosphate to form 1-acyl-sn-glycerol 3-phosphate (lysophosphatidic acid or LPA). Third, the enzyme 1-acyl-sn-glycerol-3-phosphate acyltransferase converts LPA into phosphatidic acid (PA or 1,2-diacyl-sn-glycerol 3-phosphate) by esterifying an acyl-group to the sn-2 position of the glycerol backbone. PA is then transferred to the inner mitochondrial membrane to continue cardiolipin synthesis. Fourth, magnesium-dependent phosphatidate cytidylyltransferase catalyzes the conversion of PA into CDP-diacylglycerol. Fifth, CDP-diacylglycerol--glycerol-3-phosphate 3-phosphatidyltransferase synthesizes phosphatidylglycerophosphate (PGP). Sixth, phosphatidylglycerophosphatase and protein-tyrosine phosphatase dephosphorylates PGP to form phosphatidylglycerol (PG). Last, cardiolipin synthase catalyzes the synthesis of cardiolipin by transferring a phosphatidyl group from a second CDP-diacylglycerol to PG. It requires a divalent metal cation cofactor.

Reactions among these elements:
1. Dihydroxyacetone phosphate + NADH => Glycerol 3-phosphate + NAD; catalyst: Glycerol-3-phosphate dehydrogenase [NAD(+)], cytoplasmic (Gpd1)
2. Isotetradecanoyl-CoA + Glycerol 3-phosphate => Coenzyme A + LysoPA(i-14:0/0:0); catalyst: Glycerol-3-phosphate acyltransferase

Proteins:
Glycerol-3-phosphate dehydrogenase [NAD(+)], cytoplasmic (Gpd1, P13707); 1-Acyl-sn-glycerol-3-phosphate acyltransferase epsilon (Agpat5, Q9D1E8); Phosphatidate cytidylyltransferase 2 (Cds2, Q99L43); CDP-diacylglycerol--glycerol-3-phosphate 3-phosphatidyltransferase, mitochondrial (Pgs1, Q8BHF7); Phosphatidylglycerophosphatase and protein-tyrosine phosphatase 1 (Ptpmt1, Q66GT5)

Metabolites:
(9Z,11Z)-Octadecadienoyl-CoA; CDP-DG(i-14:0/18:2(9Z,11Z)); Cytidine monophosphate; Cytidine triphosphate; Dihydroxyacetone phosphate; Glycerol 3-phosphate; Isotetradecanoyl-CoA; LysoPA(i-14:0/0:0); NAD; NADH; PG(16:0/16:0)

References:
PMID 3027100, PMID 3755721, PMID 3015943, PMID 1721057, PMID 16682971, PMID 16141072